GCA_000828055.2 (dienerlab/2026_strain_course): UDP-N-acetyl-alpha-D-mannosaminouronate biosynthesis
Organism: an organism or community that the file does not name
4 reactions and 2 genes.

reaction | equation | compartment | EC | gene rule | PMID
UDP-N-acetyl-D-glucosamine 2-epimerase | H2O + UDP-N-acetylglucosamine → UDP + N-Acetyl-D-mannosamine | cytosol | 5.1.3.14 | CP010523_2_4935 | -
UDP-N-acetyl-D-glucosamine 2-epimerase | UDP-N-acetylglucosamine ⇌ UDP-N-acetyl-D-mannosamine | cytosol | 5.1.3.14 | CP010523_2_4935 | -
N-acetyl-D-mannosamine N-acetylmannosaminohydrolase | H2O + UDP-N-acetyl-D-mannosamine → UDP + N-Acetyl-D-mannosamine | cytosol | 5.1.3.14 | CP010523_2_4935 | -
UDP-N-acetyl-D-mannosamine:NAD+ 1-oxidoreductase | H2O + 2 NAD + UDP-N-acetyl-D-mannosamine ⇌ 3 H+ + 2 NADH + UDP-N-acetyl-D-mannosaminouronate | cytosol | 1.1.1.336 | CP010523_2_4934 | -

Genes: CP010523_2_4935, CP010523_2_4934